Cell Envelope Biosynthesis in an organism or community that the file does not name
Subsystem of SRR9206002.asm1 (Gibbons-Lab/2021_microbiome_course_data), a genome-scale metabolic model of an organism or community that the file does not name. It holds 43 reactions and 22 genes.
The model file names no subsystems; reactions are grouped by the subsystem or pathway that their identifiers have in BiGG, VMH, KEGG or MetaCyc, so a group may be only a fragment of its pathway.

1. 3-hydroxyacyl-[acyl-carrier-protein] dehydratase (n-C8:0) (3HAD80), EC 2.3.1.-, 2.3.1.85, 2.3.1.86, 4.2.1.58, 4.2.1.59, 4.2.1.61
   (R)-3-Hydroxyoctanoyl-[acyl-carrier protein] → H2O + Trans-Oct-2-enoyl-[acyl-carrier protein]  (cytosol)
   Genes: k141_15_134

2. Enoyl-[acyl-carrier-protein] reductase (NADH) (n-C8:0) (EAR80x), EC 2.3.1.-
   H+ + Nicotinamide adenine dinucleotide - reduced + Trans-Oct-2-enoyl-[acyl-carrier protein] → Nicotinamide adenine dinucleotide + Octanoyl-ACP (n-C8:0ACP)  (cytosol)
   Genes: k141_43_82

3. Fatty-acyl-ACP hydrolase (FA80ACPHi), EC 3.1.2.21
   H2O + Octanoyl-ACP (n-C8:0ACP) → Acyl carrier protein + H+ + Octanoate (n-C8:0)  (cytosol)

4. Acyl-[acyl-carrier-protein] synthetase  (n-C14:1) (AACPS2), EC 6.2.1.20
   Acyl carrier protein + ATP + Tetradecenoate (n-C14:1) → AMP + Diphosphate + Cis-tetradec-7-enoyl-[acyl-carrier protein] (n-C14:1)  (cytosol)
   Genes: k141_43_3 or (k141_43_3 and k141_7_5)

5. Acyl-[acyl-carrier-protein] synthetase  (n-C16:1) (AACPS4)
   Acyl carrier protein + ATP + Hexadecenoate (n-C16:1) → AMP + Cis-hexadec-9-enoyl-[acyl-carrier protein] (n-C16:1) + Diphosphate  (cytosol)
   Genes: k141_43_3 or (k141_43_3 and k141_7_5)

6. Acyl-[acyl-carrier-protein] synthetase  (n-C12:0) (AACPS7), EC 6.2.1.
   Acyl carrier protein + ATP + Dodecanoate (n-C12:0) → AMP + Dodecanoyl-ACP (n-C12:0ACP) + Diphosphate  (cytosol)
   Genes: k141_43_3 or (k141_43_3 and k141_7_5)

7. Acyl-[acyl-carrier-protein] synthetase  (n-C8:0) (AACPS9), EC 6.2.1.
   Acyl carrier protein + ATP + Octanoate (n-C8:0) → AMP + Octanoyl-ACP (n-C8:0ACP) + Diphosphate  (cytosol)
   Genes: k141_43_3 or (k141_43_3 and k141_7_5)

8. Enoyl-[acyl-carrier-protein] reductase (NADPH) (n-C8:0) (EAR80y), EC 2.3.1.86
   H+ + Nicotinamide adenine dinucleotide phosphate - reduced + Trans-Oct-2-enoyl-[acyl-carrier protein] → Nicotinamide adenine dinucleotide phosphate + Octanoyl-ACP (n-C8:0ACP)  (cytosol)
   Genes: k141_43_82

9. D-alanine-D-alanine ligase (reversible) (ALAALAr), EC 6.3.2.4
   2 D-Alanine + ATP ⇌ ADP + D-Alanyl-D-alanine + H+ + Phosphate  (cytosol)
   Genes: k141_16_84

10. UDP-N-acetylmuramoyl-L-alanyl-D-glutamyl-meso-2,6-diaminopimeloyl-D-alanyl-D-alanine synthetase (UGMDDS), EC 6.3.2.10
   D-Alanyl-D-alanine + ATP + UDP-N-acetylmuramoyl-L-alanyl-D-gamma-glutamyl-meso-2,6-diaminopimelate → ADP + H+ + Phosphate + UDP-N-acetylmuramoyl-L-alanyl-D-glutamyl-meso-2,6-diaminopimeloyl-D-alanyl-D-alanine  (cytosol)
   Genes: k141_16_77

11. Phospho-N-acetylmuramoyl-pentapeptide-transferase (meso-2,6-diaminopimelate) (PAPPT3), EC 2.7.8.13
   Undecaprenyl phosphate + UDP-N-acetylmuramoyl-L-alanyl-D-glutamyl-meso-2,6-diaminopimeloyl-D-alanyl-D-alanine → Undecaprenyl-diphospho-N-acetylmuramoyl-L-alanyl-D-glutamyl-meso-2,6-diaminopimeloyl-D-alanyl-D-alanine + UMP  (cytosol)
   Genes: k141_16_78

12. UDP-N-acetylglucosamine-N-acetylmuramyl-(pentapeptide)pyrophosphoryl-undecaprenol N-acetylglucosamine transferase (UAGPT3), EC 2.4.1.227
   UDP-N-acetyl-D-glucosamine + Undecaprenyl-diphospho-N-acetylmuramoyl-L-alanyl-D-glutamyl-meso-2,6-diaminopimeloyl-D-alanyl-D-alanine → H+ + Undecaprenyl-diphospho-N-acetylmuramoyl-(N-acetylglucosamine)-L-ala-D-glu-meso-2,6-diaminopimeloyl-D-ala-D-ala + UDP  (cytosol)
   Genes: k141_16_82

13. Fatty-acid-CoA ligase (dodecanoate transport via vectoral Co-A coupling) (FACOAL120t2pp)
   ATP [cytosol] + Coenzyme A [cytosol] + Dodecanoate (n-C12:0) [periplasm] + H+ [periplasm] → AMP [cytosol] + Dodecanoyl-CoA (n-C12:0CoA) [cytosol] + H+ [cytosol] + Diphosphate [cytosol]
   Genes: k141_43_3

14. Fatty-acid-CoA thioesterase (dodecanoate) (FACOAE120), EC 3.1.2.2
   Dodecanoyl-CoA (n-C12:0CoA) + H2O → Coenzyme A + Dodecanoate (n-C12:0) + H+  (cytosol)

15. Fatty-acid-CoA ligase (tetradecanoate transport via vectoral Co-A coupling) (FACOAL140t2pp)
   ATP [cytosol] + Coenzyme A [cytosol] + H+ [periplasm] + Tetradecanoate (n-C14:0) [periplasm] → AMP [cytosol] + H+ [cytosol] + Diphosphate [cytosol] + Tetradecanoyl-CoA (n-C14:0CoA) [cytosol]
   Genes: k141_43_3

16. Fatty-acid-CoA thioesterase (tetradecanoate) (FACOAE140), EC 3.1.2.2
   H2O + Tetradecanoyl-CoA (n-C14:0CoA) → Coenzyme A + H+ + Tetradecanoate (n-C14:0)  (cytosol)

17. Fatty-acid-CoA ligase (tetradecenoate transport via vectoral Co-A coupling) (FACOAL141t2pp)
   ATP [cytosol] + Coenzyme A [cytosol] + H+ [periplasm] + Tetradecenoate (n-C14:1) [periplasm] → AMP [cytosol] + H+ [cytosol] + Diphosphate [cytosol] + Tetradecenoyl-CoA (n-C14:1CoA) [cytosol]
   Genes: k141_43_3

18. Fatty-acid-CoA thioesterase (tetradecenoate) (FACOAE141)
   H2O + Tetradecenoyl-CoA (n-C14:1CoA) → Coenzyme A + H+ + Tetradecenoate (n-C14:1)  (cytosol)

19. Fatty-acid-CoA ligase (hexadecanoate transport via vectoral Co-A coupling) (FACOAL160t2pp)
   ATP [cytosol] + Coenzyme A [cytosol] + H+ [periplasm] + Hexadecanoate (n-C16:0) [periplasm] → AMP [cytosol] + H+ [cytosol] + Palmitoyl-CoA (n-C16:0CoA) [cytosol] + Diphosphate [cytosol]
   Genes: k141_43_3

20. Fatty-acid-CoA thioesterase (hexadecanoate) (FACOAE160), EC 3.1.2.2, 3.1.2.22
   H2O + Palmitoyl-CoA (n-C16:0CoA) → Coenzyme A + H+ + Hexadecanoate (n-C16:0)  (cytosol)

21. Fatty-acid-CoA ligase (hexadecenoate transport via vectoral Co-A coupling) (FACOAL161t2pp)
   ATP [cytosol] + Coenzyme A [cytosol] + H+ [periplasm] + Hexadecenoate (n-C16:1) [periplasm] → AMP [cytosol] + H+ [cytosol] + Hexadecenoyl-CoA (n-C16:1CoA) [cytosol] + Diphosphate [cytosol]
   Genes: k141_43_3

22. Fatty-acid-CoA thioesterase (hexadecenoate) (FACOAE161)
   H2O + Hexadecenoyl-CoA (n-C16:1CoA) → Coenzyme A + H+ + Hexadecenoate (n-C16:1)  (cytosol)

23. Fatty-acid-CoA ligase (octadecanoate transport via vectoral Co-A coupling) (FACOAL180t2pp)
   ATP [cytosol] + Coenzyme A [cytosol] + H+ [periplasm] + Octadecanoate (n-C18:0) [periplasm] → AMP [cytosol] + H+ [cytosol] + Diphosphate [cytosol] + Stearoyl-CoA (n-C18:0CoA) [cytosol]
   Genes: k141_43_3

24. Fatty-acid-CoA thioesterase (octadecanoate) (FACOAE180), EC 3.1.2.2
   H2O + Stearoyl-CoA (n-C18:0CoA) → Coenzyme A + H+ + Octadecanoate (n-C18:0)  (cytosol)

25. Fatty-acid-CoA ligase (octadecenoate transport via vectoral Co-A coupling) (FACOAL181t2pp)
   ATP [cytosol] + Coenzyme A [cytosol] + H+ [periplasm] + Octadecenoate (n-C18:1) [periplasm] → AMP [cytosol] + H+ [cytosol] + Octadecenoyl-CoA (n-C18:1CoA) [cytosol] + Diphosphate [cytosol]
   Genes: k141_43_3

26. Fatty-acid-CoA thioesterase (octadecenoate) (FACOAE181)
   H2O + Octadecenoyl-CoA (n-C18:1CoA) → Coenzyme A + H+ + Octadecenoate (n-C18:1)  (cytosol)

27. Fatty-acid-CoA ligase (hexanoate transport via vectoral Co-A coupling) (FACOAL60t2pp)
   ATP [cytosol] + Coenzyme A [cytosol] + H+ [periplasm] + Hexanoate (n-C6:0) [periplasm] → AMP [cytosol] + H+ [cytosol] + Hexanoyl-CoA (n-C6:0CoA) [cytosol] + Diphosphate [cytosol]
   Genes: k141_43_3

28. Fatty-acid-CoA thioesterase (hexanoate) (FACOAE60)
   H2O + Hexanoyl-CoA (n-C6:0CoA) → Coenzyme A + H+ + Hexanoate (n-C6:0)  (cytosol)

29. Glucosamine-1-phosphate N-acetyltransferase (G1PACT), EC 2.3.1.157, 2.3.1.4
   Acetyl-CoA + D-Glucosamine 1-phosphate → N-Acetyl-D-glucosamine 1-phosphate + Coenzyme A + H+  (cytosol)
   Genes: k141_25_210 or k141_36_31

30. UDP-N-acetylglucosamine diphosphorylase (UAGDP), EC 2.7.7.23
   N-Acetyl-D-glucosamine 1-phosphate + H+ + UTP → Diphosphate + UDP-N-acetyl-D-glucosamine  (cytosol)
   Genes: k141_25_210 or k141_36_31

31. UDP-N-acetylglucosamine 1-carboxyvinyltransferase (UAGCVT), EC 2.5.1.7
   Phosphoenolpyruvate + UDP-N-acetyl-D-glucosamine → Phosphate + UDP-N-acetyl-3-O-(1-carboxyvinyl)-D-glucosamine  (cytosol)
   Genes: k141_15_115

32. UDP-N-acetylenolpyruvoylglucosamine reductase (UAPGR), EC 1.3.1.98
   H+ + Nicotinamide adenine dinucleotide phosphate - reduced + UDP-N-acetyl-3-O-(1-carboxyvinyl)-D-glucosamine → Nicotinamide adenine dinucleotide phosphate + UDP-N-acetylmuramate  (cytosol)
   Genes: k141_16_83 or k141_43_260

33. UDP-N-acetylmuramoyl-L-alanine synthetase (UAMAS), EC 6.3.2.8
   L-Alanine + ATP + UDP-N-acetylmuramate → ADP + H+ + Phosphate + UDP-N-acetylmuramoyl-L-alanine  (cytosol)
   Genes: k141_16_105 or k141_16_83

34. UDP-N-acetylmuramoyl-L-alanyl-D-glutamate synthetase (UAMAGS), EC 6.3.2.9
   ATP + D-Glutamate + UDP-N-acetylmuramoyl-L-alanine → ADP + H+ + Phosphate + UDP-N-acetylmuramoyl-L-alanyl-D-glutamate  (cytosol)
   Genes: k141_16_79

35. UDP-N-acetylmuramoyl-L-alanyl-D-glutamyl-meso-2,6-diaminopimelate synthetase (UAAGDS), EC 6.3.2.13
   Meso-2,6-Diaminoheptanedioate + ATP + UDP-N-acetylmuramoyl-L-alanyl-D-glutamate → ADP + H+ + Phosphate + UDP-N-acetylmuramoyl-L-alanyl-D-gamma-glutamyl-meso-2,6-diaminopimelate  (cytosol)
   Genes: k141_16_76

36. UTP-glucose-1-phosphate uridylyltransferase (irreversible) (GALUi), EC 2.7.7.64, 2.7.7.9
   D-Glucose 1-phosphate + H+ + UTP → Diphosphate + UDPglucose  (cytosol)
   Genes: k141_15_135 or k141_28_17 or k141_36_31

37. Myo-inositol 1-phosphatase (MI1PP), EC 3.1.3.25
   H2O + 1D-myo-Inositol 1-phosphate → Myo-Inositol + Phosphate  (cytosol)
   Genes: k141_1_43

38. Phosphoglucosamine mutase (PGAMT), EC 5.4.2.10
   D-Glucosamine 1-phosphate ⇌ D-Glucosamine 6-phosphate  (cytosol)
   Genes: k141_8_172

39. Undecaprenyl-diphosphatase (UDCPDP)
   H2O + Undecaprenyl diphosphate → H+ + Phosphate + Undecaprenyl phosphate  (cytosol)
   Genes: k141_15_109

40. Undecaprenyl-diphosphatase (periplasm) (UDCPDPex)
   H2O + Undecaprenyl diphosphate → H+ + Phosphate + Undecaprenyl phosphate  (extracellular space)
   Genes: k141_15_109

41. Glutamine-fructose-6-phosphate transaminase (GF6PTA), EC 2.6.1.16
   D-Fructose 6-phosphate + L-Glutamine → D-Glucosamine 6-phosphate + L-Glutamate  (cytosol)

42. GDP-mannose phyrophosphatase (GDPMNP), EC 3.6.1.-, 3.6.1.21
   GDP-D-mannose + H2O → GMP + 2 H+ + D-Mannose 1-phosphate  (cytosol)

43. Mannose-1-phosphate guanylyltransferase (GDP) (MAN1PT2), EC 2.7.7.22
   GDP + H+ + D-Mannose 1-phosphate → GDP-D-mannose + Phosphate  (cytosol)
   Genes: k141_15_135 or k141_17_52

Genes: k141_15_134, k141_43_3, k141_7_5, k141_16_84, k141_43_82, k141_25_210, k141_36_31, k141_15_135, k141_28_17, k141_17_52, k141_1_43, k141_16_78, k141_8_172, k141_16_76, k141_15_115, k141_16_82, k141_16_79, k141_16_105, k141_16_83, k141_43_260, k141_15_109, k141_16_77